Vitamin B6 metabolism in Homo sapiens
Subsystem of ecModel_batch (SysBioChalmers/EnzymeConstrained_humanModels), a genome-scale metabolic model of Homo sapiens. It holds 19 reactions and 7 genes.

- H2O + pyridoxal-phosphate -> pmet_HMR_4064 in the cytosol. (arm), encoded by SH3BP1 or ENSG00000100101 or PHOSPHO2 or ENSG00000213160 or PDXP.
- pmet_HMR_4064 [cytosol] + 0.00018275 prot_Q9Y3L3 [extracellular] -> Pi [cytosol] + pyridoxal [cytosol]. (No1), encoded by SH3BP1.
- ATP [cytosol] + pyridoxal [cytosol] + 4.5687e-05 prot_O00764 [extracellular] -> ADP [cytosol] + H+ [cytosol] + pyridoxal-phosphate [cytosol]. (No1), encoded by PDXK.
- H2O2 [cytosol] + pyridoxal [cytosol] + 0.0013889 prot_Q9NVS9 [extracellular] -> O2 [cytosol] + pyridoxine [cytosol]. (No1), encoded by PNPO.
- ATP [cytosol] + pyridoxine [cytosol] + 4.5687e-05 prot_O00764 [extracellular] -> ADP [cytosol] + H+ [cytosol] + pyridoxine-phosphate [cytosol]. (No1), encoded by PDXK.
- O2 [cytosol] + pyridoxine-phosphate [cytosol] + 0.0013889 prot_Q9NVS9 [extracellular] -> H2O2 [cytosol] + pyridoxal-phosphate [cytosol]. (No1), encoded by PNPO.
- H2O + pyridoxine-phosphate -> pmet_HMR_8725 in the cytosol. (arm), encoded by PHOSPHO2 or PDXP.
- 0.00018275 prot_Q8TCD6 [extracellular] + pmet_HMR_8725 [cytosol] -> Pi [cytosol] + pyridoxine [cytosol]. (No1), encoded by PHOSPHO2.
- O2 [cytosol] + pyridoxine [cytosol] + 0.0013889 prot_Q9NVS9 [extracellular] -> H2O2 [cytosol] + pyridoxal [cytosol]. (reversible) (No1), encoded by PNPO.
- 0.00018275 prot_Q96GD0 [extracellular] + pmet_HMR_8725 [cytosol] -> Pi [cytosol] + pyridoxine [cytosol]. (No2), encoded by PDXP.
- pmet_HMR_4064 [cytosol] + 0.00018275 prot_Q8TCD6 [extracellular] -> Pi [cytosol] + pyridoxal [cytosol]. (No2), encoded by PHOSPHO2.
- pmet_HMR_4064 [cytosol] + 0.00018275 prot_Q8NBE8 [extracellular] -> Pi [cytosol] + pyridoxal [cytosol]. (No3), encoded by ENSG00000213160.
- pmet_HMR_4064 [cytosol] + 0.00018275 prot_Q96GD0 [extracellular] -> Pi [cytosol] + pyridoxal [cytosol]. (No4), encoded by PDXP.
- ATP [cytosol] + pyridoxamine [cytosol] + 0.0001462 prot_O00764 [extracellular] -> ADP [cytosol] + H+ [cytosol] + pyridoxamine-phosphate [cytosol]. (No1), encoded by PDXK.
- H2O [cytosol] + O2 [cytosol] + pyridoxamine-phosphate [cytosol] + 0.0013889 prot_Q9NVS9 [extracellular] -> H+ [cytosol] + H2O2 [cytosol] + NH3 [cytosol] + pyridoxal-phosphate [cytosol]. (No1), encoded by PNPO.
- H2O + pyridoxamine-phosphate -> pmet_HMR_8724 in the cytosol. (arm), encoded by PHOSPHO2 or PDXP.
- 0.00018275 prot_Q8TCD6 [extracellular] + pmet_HMR_8724 [cytosol] -> Pi [cytosol] + pyridoxamine [cytosol]. (No1), encoded by PHOSPHO2.
- H2O [cytosol] + O2 [cytosol] + pyridoxamine [cytosol] + 0.0013889 prot_Q9NVS9 [extracellular] -> H+ [cytosol] + H2O2 [cytosol] + NH3 [cytosol] + pyridoxal [cytosol]. (No1), encoded by PNPO.
- 0.00018275 prot_Q96GD0 [extracellular] + pmet_HMR_8724 [cytosol] -> Pi [cytosol] + pyridoxamine [cytosol]. (No2), encoded by PDXP.